One subsystem of 790 (emmaatlls/git_repository_emma), a genome-scale metabolic model of an organism or community that the file does not name: 19 reactions and 4 genes.
The model file names no subsystems; reactions are grouped by the subsystem or pathway that their identifiers have in BiGG, VMH, KEGG or MetaCyc, so a group may be only a fragment of its pathway.

reaction | equation | compartment | EC | gene rule | PMID
1 Pyrroline 2 carboxylate cyclation | 5-Amino-2-oxopentanoate <=> 1-Pyrroline-2-carboxylate + H2O + H+ | cytosol | - | none (spontaneous) | -
Aminopeptidase  Ala His | L alaninylhistidine + H2O => L-Alanine + L-Histidine | cytosol | - | COMOFD_00358 or COMOFD_02153 | -
Aminopeptidase  Ala Leu | L alaninylleucine + H2O => L-Alanine + L-Leucine | cytosol | - | COMOFD_00358 or COMOFD_02153 | -
Hydrolysis of Leucylleucine in the small intestine for cellular uptake | H2O + Leucylleucine <=> 2 L-Leucine | cytosol | 3.4.13 | COMOFD_00358 or COMOFD_02153 | -
Aminopeptidase  Ala Thr | L alaninylthreonine + H2O => L-Alanine + L-Threonine | cytosol | - | COMOFD_00358 or COMOFD_02153 | -
Aminopeptidase  Ala Trp | L alaninyltryptophan + H2O => L-Alanine + L-Tryptophan | cytosol | - | COMOFD_00358 or COMOFD_02153 | -
Aminopeptidase  Gly Gln | L glycinylglutamine + H2O => L-Glutamine + Glycine | cytosol | - | COMOFD_00358 or COMOFD_02153 | -
Aminopeptidase  Gly Glu | L glycinylglutamate + H2O => L-Glutamate + Glycine | cytosol | - | COMOFD_00358 or COMOFD_02153 | -
Aminopeptidase  Gly Met | L Glycinylmethionine + H2O => Glycine + L-Methionine | cytosol | - | COMOFD_00358 or COMOFD_02153 | -
Aminopeptidase  Gly Ser | L glycinylserine + H2O => Glycine + L-Serine | cytosol | - | COMOFD_00358 or COMOFD_02153 | -
Aminopeptidase  His Gly | H2O + L histidinylglycine => Glycine + L-Histidine | cytosol | - | COMOFD_00358 or COMOFD_02153 | -
Aminopeptidase  His His | H2O + L histidinylhistidine => 2 L-Histidine | cytosol | - | COMOFD_00358 or COMOFD_02153 | -
Beta Alaninamide amidohydrolase | Beta Alaninamide + H2O => Beta-Alanine + Ammonium | cytosol | - | COMOFD_00416 or COMOFD_03268 | -
Beta alanine L alanine dipeptidase | Beta alanylL alanine + H2O => D-Alanine + L-Alanine | cytosol | - | COMOFD_03268 | -
Beta alanine beta alanine dipeptidase | Beta alanyl beta alanine + H2O => 2 D-Alanine | cytosol | - | COMOFD_03268 | -
Beta alanine L glycine dipeptidase | Beta alanylL glycine + H2O => D-Alanine + Glycine | cytosol | - | COMOFD_03268 | -
Beta alanine L leucine dipeptidase | Beta alanylL leucine + H2O => D-Alanine + L-Leucine | cytosol | - | COMOFD_03268 | -
Hydrolysis of glycylycine for uptake | Glycylglycine + H2O => 2 Glycine | cytosol | - | COMOFD_00358 or COMOFD_02153 | -
Hydrolysis of glycylphenylalanine | Glycylphenylalanine + H2O => Glycine + L-Phenylalanine | cytosol | 3.4.11.2 | COMOFD_00358 or COMOFD_02153 | -

Genes: COMOFD_00358, COMOFD_02153, COMOFD_00416, COMOFD_03268

Subsystem: Alternate Carbon and Nitrogen source, Dipeptide Metabolism